One subsystem of IAI1 (AuReMe/MeneVal), a genome-scale metabolic model of an organism or community that the file does not name: 7 reactions and 13 genes.

1. enolase
   2-phospho-D-glycerate ⇌ H2O + phosphoenolpyruvate  (cytosol)
   Genes: (ECIAI1_1631) or (ECIAI1_4169) or (ECIAI1_2887)

2. phosphoenolpyruvate carboxylase
   phosphoenolpyruvate + hydrogencarbonate → phosphate + oxaloacetate  (cytosol)
   Genes: ECIAI1_4164

3. 2-methylcitrate synthase
   acetyl-CoA + H2O + oxaloacetate → citrate + CoA + H+  (cytosol)
   Genes: (ECIAI1_0694) or (ECIAI1_0334)

4. aconitate hydratase 1
   citrate ⇌ cis-aconitate + H2O  (cytosol)
   Genes: (ECIAI1_1299) or (ECIAI1_0116) or (ECIAI1_0741)

5. cis-aconitate hydratase
   cis-aconitate + H2O ⇌ D-threo-isocitrate  (cytosol)
   Genes: (ECIAI1_1299) or (ECIAI1_0116) or (ECIAI1_0741)

6. isocitrate dehydrogenase, specific for NADP+; e14 prophage
   D-threo-isocitrate + NADP+ ⇌ 2-oxoglutarate + CO2 + NADPH  (cytosol)
   Genes: ECIAI1_1174

7. phosphoglycero mutase III, cofactor-independent
   2-phospho-D-glycerate ⇌ 3-phospho-D-glycerate  (cytosol)
   Genes: (ECIAI1_3785) or (ECIAI1_0723) or (ECIAI1_4620)

Genes: ECIAI1_1631, ECIAI1_4169, ECIAI1_2887, ECIAI1_3785, ECIAI1_0723, ECIAI1_4620, ECIAI1_1299, ECIAI1_0116, ECIAI1_0741, ECIAI1_0694, ECIAI1_0334, ECIAI1_1174, ECIAI1_4164

Subsystem: ethylene biosynthesis V (engineered)